Unassigned in Escherichia coli O157 str NCCP15738
Subsystem of AGORA2 Escherichia coli O157 str NCCP15738, a genome-scale metabolic model of Escherichia coli O157 str NCCP15738, version 2.01. It holds 5 reactions and 3 genes.

- ATP + H+ + Propionate -> Propinol adenylate + Diphosphate in the cytosol. Propanoate:CoA ligase (AMP-forming) irreversible, encoded by D834_RS0115595.
- Propinol adenylate + CoA <-> AMP + H+ + Propanoyl-CoA in the cytosol. Propinol Adenylate:Coa Ligase (AMP-Forming) Ec:6.2.1.17 Ec:6.2.1.1, encoded by D834_RS0115595.
- ATP + D-glycerate -> 3-Phospho-D-glycerate + ADP + H+ in the cytosol. ATP:(R)-Glycerate 3-Phosphotransferase Ec:2.7.1.31, encoded by D834_RS0122615.
- Isocitrate + NADP+ <-> oxalatosuccinate(3-) + H+ + NADPH in the cytosol. Isocitrate:NADP+ Oxidoreductase (Decarboxylating) Ec:1.1.1.42, encoded by D834_RS0116700.
- oxalatosuccinate(3-) + H+ -> 2-Oxoglutarate + CO2 in the cytosol. Oxalosuccinate:NADP+ Oxidoreductase (Decarboxylating) Ec:1.1.1.42, encoded by D834_RS0116700.

Genes: D834_RS0116700, D834_RS0115595, D834_RS0122615